A KEGG organism pathway
Organism: Trachemys scripta elegans (red-eared slider) (Eukaryotes > Animals > Reptiles > Testudines)
The steps and any description are KEGG's general ones. This genome's genes are matched to them by orthology.

## Reaction sequence 1 (genes listed for only part of it)
1) UDP-N-acetyl-alpha-D-glucosamine => N-Acetyl-D-mannosamine. UDP-N-acetyl-alpha-D-glucosamine + H2O <=> N-Acetyl-D-mannosamine + UDP (R00414, EC 3.2.1.183). Catalysed by bifunctional UDP-N-acetylglucosamine 2-epimerase / N-acetylmannosamine kinase: GNE (117878843).
2) N-Acetyl-D-mannosamine => N-Acetyl-D-mannosamine 6-phosphate. ATP + N-Acetyl-D-mannosamine <=> ADP + N-Acetyl-D-mannosamine 6-phosphate (R02705, EC 2.7.1.60). Catalysed by bifunctional UDP-N-acetylglucosamine 2-epimerase / N-acetylmannosamine kinase: GNE.
3) N-Acetyl-D-mannosamine 6-phosphate => N-Acetylneuraminate 9-phosphate. N-Acetylneuraminate 9-phosphate + Orthophosphate <=> N-Acetyl-D-mannosamine 6-phosphate + Phosphoenolpyruvate + H2O (R04435, EC 2.5.1.56, 2.5.1.57). Catalysed by sialic acid synthase: NANS (117878892).
4) N-Acetylneuraminate 9-phosphate => N-Acetylneuraminate. N-Acetylneuraminate 9-phosphate + H2O <=> N-Acetylneuraminate + Orthophosphate (R01805, EC 3.1.3.29). Catalysed by N-acylneuraminate-9-phosphatase: NANP (117874621).
5) N-Acetylneuraminate <=> CMP-N-acetylneuraminate. CTP + N-Acetylneuraminate <=> Diphosphate + CMP-N-acetylneuraminate (R01117, EC 2.7.7.43). Catalysed by N-acylneuraminate/3-deoxy-D-glycero-D-galacto-nononate cytidylyltransferase: CMAS (117883383).
6) CMP-N-acetylneuraminate <=> CMP-N-glycoloylneuraminate. Reaction R01115. No gene is listed for this step.

## Reaction sequence 2
1) D-Fructose 6-phosphate => D-Glucosamine 6-phosphate. L-Glutamine + D-Fructose 6-phosphate <=> L-Glutamate + D-Glucosamine 6-phosphate (R00768, EC 2.6.1.16). Catalysed by glutamine---fructose-6-phosphate transaminase (isomerizing): GFPT1 (117872916), GFPT2 (117882135).
2) D-Glucosamine 6-phosphate => N-Acetyl-D-glucosamine 6-phosphate. Acetyl-CoA + D-Glucosamine 6-phosphate <=> CoA + N-Acetyl-D-glucosamine 6-phosphate (R02058, EC 2.3.1.4). Catalysed by glucosamine-phosphate N-acetyltransferase: GNPNAT1 (117876663).
3) N-Acetyl-D-glucosamine 6-phosphate <=> N-Acetyl-alpha-D-glucosamine 1-phosphate (R08193, EC 5.4.2.3). Catalysed by phosphoacetylglucosamine mutase: PGM3 (117875141).
4) N-Acetyl-alpha-D-glucosamine 1-phosphate => UDP-N-acetyl-alpha-D-glucosamine. UTP + N-Acetyl-alpha-D-glucosamine 1-phosphate <=> Diphosphate + UDP-N-acetyl-alpha-D-glucosamine (R00416, EC 2.7.7.23). Catalysed by UDP-N-acetylglucosamine/UDP-N-acetylgalactosamine diphosphorylase: UAP1 (117881230), UAP1L1 (117889500).

## Reaction sequence 3
1) alpha-D-Glucose => alpha-D-Glucose 6-phosphate. ATP + alpha-D-Glucose <=> ADP + alpha-D-Glucose 6-phosphate (R01786, EC 2.7.1.1, 2.7.1.2). Catalysed by hexokinase: HK2 (117872900), HKDC1 (117880821), HK1 (117880822); glucokinase: GCK (117872865).
2) alpha-D-Glucose 6-phosphate => D-Glucose 1-phosphate. D-Glucose 1-phosphate <=> alpha-D-Glucose 6-phosphate (R00959, EC 5.4.2.2). Catalysed by phosphoglucomutase: PGM1 (117881221); phosphoglucomutase / phosphopentomutase: PGM2 (117878029).
3) D-Glucose 1-phosphate => UDP-glucose. UTP + D-Glucose 1-phosphate <=> Diphosphate + UDP-glucose (R00289, EC 2.7.7.9). Catalysed by UTP--glucose-1-phosphate uridylyltransferase: UGP2 (117874264).

## Reaction sequence 4
1) D-Mannose => D-Mannose 6-phosphate. ATP + D-Mannose <=> ADP + D-Mannose 6-phosphate (R01326, EC 2.7.1.1). Catalysed by hexokinase: HK2, HKDC1, HK1.
2) D-Mannose 6-phosphate <=> D-Mannose 1-phosphate (R01818, EC 5.4.2.8). Catalysed by phosphomannomutase: PMM1 (117879856), PMM2 (117884028).
3) D-Mannose 1-phosphate => GDP-mannose. GTP + D-Mannose 1-phosphate <=> Diphosphate + GDP-mannose (R00885, EC 2.7.7.13). Catalysed by mannose-1-phosphate guanylyltransferase: GMPPB (117879815).

## Reaction sequence 5
1) alpha-D-Galactose => alpha-D-Galactose 1-phosphate. ATP + alpha-D-Galactose <=> ADP + alpha-D-Galactose 1-phosphate (R01092, EC 2.7.1.6). Catalysed by galactokinase: GALK1 (117887044).
2) alpha-D-Galactose 1-phosphate => UDP-alpha-D-galactose. UDP-glucose + alpha-D-Galactose 1-phosphate <=> D-Glucose 1-phosphate + UDP-alpha-D-galactose (R00955, EC 2.7.7.12). Catalysed by UDPglucose--hexose-1-phosphate uridylyltransferase: GALT (117879476).

## Reaction sequence 6
1) GDP-mannose => GDP-4-dehydro-6-deoxy-D-mannose. GDP-mannose <=> GDP-4-dehydro-6-deoxy-D-mannose + H2O (R00888, EC 4.2.1.47). Catalysed by GDPmannose 4,6-dehydratase: GMDS (117873150).
2) GDP-4-dehydro-6-deoxy-D-mannose => GDP-L-fucose. GDP-L-fucose + NADP+ <=> GDP-4-dehydro-6-deoxy-D-mannose + NADPH + H+ (R05692, EC 1.1.1.271). Catalysed by GDP-L-fucose synthase: GFUS (117873868).

## Reaction sequence 7
1) L-Fucose => L-Fucose 1-phosphate. ATP + L-Fucose <=> ADP + L-Fucose 1-phosphate (R03161, EC 2.7.1.52). Catalysed by fucokinase: FCSK (117886477).
2) L-Fucose 1-phosphate => GDP-L-fucose. GTP + L-Fucose 1-phosphate <=> Diphosphate + GDP-L-fucose (R01951, EC 2.7.7.30). Catalysed by fucose-1-phosphate guanylyltransferase: FPGT (117882208).

## Reaction sequence 8 (genes listed for only part of it)
1) UDP-glucose => UDP-glucuronate. UDP-glucose + H2O + 2 NAD+ <=> UDP-glucuronate + 2 NADH + 2 H+ (R00286, EC 1.1.1.22). Catalysed by UDPglucose 6-dehydrogenase: UGDH (117877972).
2) UDP-glucuronate => UDP-D-xylose. UDP-glucuronate <=> UDP-D-xylose + CO2 (R01384, EC 4.1.1.35). Catalysed by UDP-glucuronate decarboxylase: UXS1 (117870743).
3) UDP-D-xylose <=> UDP-L-arabinose. Reaction R01473. No gene is listed for this step.

## Further reactions
  dTDP-glucose => dTDP-4-oxo-6-deoxy-D-glucose. dTDP-glucose <=> dTDP-4-oxo-6-deoxy-D-glucose + H2O (R06513, EC 4.2.1.46). Catalysed by dTDP-glucose 4,6-dehydratase: TGDS (117870857).
  D-Fructose 6-phosphate <=> D-Mannose 6-phosphate. D-Mannose 6-phosphate <=> D-Fructose 6-phosphate (R00772, EC 5.3.1.8). Catalysed by mannose-6-phosphate isomerase: MPI (117883601).
  N-Acetyl-alpha-D-galactosamine 1-phosphate => UDP-N-acetyl-D-galactosamine. UTP + N-Acetyl-alpha-D-galactosamine 1-phosphate <=> Diphosphate + UDP-N-acetyl-D-galactosamine (R10183, EC 2.7.7.83). Catalysed by UDP-N-acetylglucosamine/UDP-N-acetylgalactosamine diphosphorylase: UAP1, UAP1L1.
  D-Mannose 6-phosphate => 3-Deoxy-D-glycero-D-galacto-non-2-ulopyranosonate 9-phosphate. Phosphoenolpyruvate + D-Mannose 6-phosphate + H2O <=> 3-Deoxy-D-glycero-D-galacto-non-2-ulopyranosonate 9-phosphate + Orthophosphate (R11439, EC 2.5.1.132). Catalysed by sialic acid synthase: NANS.
  3-Deoxy-D-glycero-D-galacto-non-2-ulopyranosonate => CMP-3-deoxy-D-glycero-D-galacto-non-2-ulopyranosonate. CTP + 3-Deoxy-D-glycero-D-galacto-non-2-ulopyranosonate <=> Diphosphate + CMP-3-deoxy-D-glycero-D-galacto-non-2-ulopyranosonate (R11441, EC 2.7.7.92). Catalysed by N-acylneuraminate/3-deoxy-D-glycero-D-galacto-nononate cytidylyltransferase: CMAS.
  myo-Inositol => D-Glucuronate. myo-Inositol + Oxygen <=> D-Glucuronate + H2O (R01184, EC 1.13.99.1). Catalysed by inositol oxygenase: MIOX (117873571).
  N-Acetyl-D-glucosamine => N-Acetyl-D-glucosamine 6-phosphate. ATP + N-Acetyl-D-glucosamine <=> ADP + N-Acetyl-D-glucosamine 6-phosphate (R01201, EC 2.7.1.59). Catalysed by N-acetylglucosamine kinase: NAGK (117878189).
  UDP-glucose <=> UDP-alpha-D-galactose (R00291, EC 5.1.3.2). Catalysed by UDP-glucose 4-epimerase: GALE (117868172).
  alpha-D-Glucose 6-phosphate <=> D-Fructose 6-phosphate (R13199, EC 5.3.1.9). Catalysed by glucose-6-phosphate isomerase: GPI (117886494).
  D-Fructose => D-Fructose 6-phosphate. ATP + D-Fructose <=> ADP + D-Fructose 6-phosphate (R00760, EC 2.7.1.1). Catalysed by hexokinase: HK2, HKDC1, HK1.
  D-Glucosamine => D-Glucosamine 6-phosphate. ATP + D-Glucosamine <=> ADP + D-Glucosamine 6-phosphate (R01961, EC 2.7.1.1). Catalysed by hexokinase: HK2, HKDC1, HK1.
  N-Acetyl-D-galactosamine => N-Acetyl-alpha-D-galactosamine 1-phosphate. N-Acetyl-D-galactosamine + ATP <=> N-Acetyl-alpha-D-galactosamine 1-phosphate + ADP (R08967, EC 2.7.1.157). Catalysed by N-acetylgalactosamine kinase: 117870614, 117870615.

This pathway is Biosynthesis of nucleotide sugars - Trachemys scripta elegans (red-eared slider).
KEGG pathway tst01250
Class: Pathway map

## Modules complete in this genome
  UDP-Glc biosynthesis, Glc => UDP-Glc (M00549)
  UDP-Gal biosynthesis, Gal => UDP-Gal (M00554)
  UDP-GlcNAc biosynthesis, eukaryotes, Fru-6P => UDP-GlcNAc (M00892)
  CMP-Neu5Ac/Neu5Gc biosynthesis, animals, UDP-GlcNAc => CMP-Neu5Ac => CMP-Neu5Gc (M00955)
  GDP-L-Fuc biosynthesis, GDP-Man => GDP-L-Fuc (M01016)
  UDP-GlcNAc biosynthesis, GlcNAc => UDP-GlcNAc (M01003)
  GDP-Man biosynthesis, Man => GDP-Man (M01015)
  GDP-L-Fuc biosynthesis, L-Fuc => GDP-L-Fuc (M01001)
  GDP-Man biosynthesis, Fru-6P => GDP-Man (M01000)
